One subsystem of Path2Models BMID000000141809, a genome-scale metabolic model of Pseudoalteromonas haloplanktis (strain TAC 125): 15 reactions and 13 genes.
The model assigns no subsystems; reactions are grouped by the KEGG pathway of their KEGG reaction, so a group may be only a fragment of its pathway. Arrows are two-way because the pipeline did not curate directions.

1. Pyridoxamine-5'-phosphate:oxygen oxidoreductase (deaminating), EC 1.4.3.5
   H2O + pyridoxamine 5'-phosphate(1-) + dioxygen <-> NH4(+) + pyridoxal 5'-phosphate + hydrogen peroxide  (intracellular)
   Genes: PSHAa0658 or MetaCyc_GJIU_668_MONOMER
   KEGG R00277

2. Pyridoxamine:oxygen oxidoreductase (deaminating), EC 1.4.3.5
   H2O + dioxygen + pyridoxaminium(1+) <-> NH4(+) + hydrogen peroxide + pyridoxal  (intracellular)
   Genes: PSHAa0658
   KEGG R01710

3. Pyridoxine:oxygen oxidoreductase (deaminating), EC 1.1.3.12, 1.4.3.5
   dioxygen + pyridoxine <-> hydrogen peroxide + pyridoxal  (intracellular)
   Genes: PSHAa0658
   KEGG R01711

4. Pyridoxine:NADP+ 4-oxidoreductase, EC 1.1.1.65
   H(+) + pyridoxal + NADPH <-> pyridoxine + NADP(+)  (intracellular)
   Genes: PSHAa0658
   KEGG R01708

5. ATP:pyridoxine 5'-phosphotransferase, EC 2.7.1.-, 2.7.1.35
   H(+) + pyridoxine 5'-phosphate(2-) + ADP <-> ATP + pyridoxine  (intracellular)
   KEGG R01909

6. ATP:pyridoxal 5'-phosphotransferase, EC 2.7.1.35
   H(+) + pyridoxal 5'-phosphate + ADP <-> ATP + pyridoxal  (intracellular)
   KEGG R00174

7. Pyridoxine 5-phosphate:oxygen oxidoreductase, EC 1.4.3.5
   dioxygen + pyridoxine 5'-phosphate(2-) <-> pyridoxal 5'-phosphate + hydrogen peroxide  (intracellular)
   Genes: PSHAa0658 or MetaCyc_GJIU_668_MONOMER
   KEGG R00278

8. pyridoxine 5'-phosphate synthase, EC 2.6.99.2
   H(+) + 2 H2O + pyridoxine 5'-phosphate(2-) + phosphate <-> 3-ammonio-2-oxopropyl phosphate(1-) + 1-deoxy-D-xylulose 5-phosphate(2-)  (intracellular)
   Genes: PSHAa0735 or MetaCyc_GJIU_744_MONOMER
   KEGG R05838

9. R07406, EC 1.1.1.262
   2 H(+) + (2S)-2-amino-3-oxo-4-(phosphonatooxy)butanoate <-> 3-ammonio-2-oxopropyl phosphate(1-) + CO(2)  (intracellular)
   KEGG R07406

10. ATP:pyridoxal 5'-phosphotransferase, EC 2.7.1.35
   H(+) + pyridoxamine 5'-phosphate(1-) + ADP <-> ATP + pyridoxaminium(1+)  (intracellular)
   KEGG R02493

11. O-Phospho-4-hydroxy-L-threonine phospho-lyase (adding water), EC 4.2.3.1
   H2O + 4-(phosphonooxy)-L-threonine <-> 4-hydroxy-L-threonine + phosphate  (intracellular)
   Genes: PSHAa2377
   KEGG R05086

12. NAD-dependent threonine 4-phosphate dehydrogenase, EC 1.1.1.262
   2 H(+) + NADH(2-) + (2S)-2-amino-3-oxo-4-(phosphonatooxy)butanoate <-> 4-(phosphonooxy)-L-threonine + NAD(+)  (intracellular)
   Genes: PSHAa2634 or MetaCyc_GJIU_2689_MONOMER
   KEGG R05681

13. 4-phospho-D-erythronate:NAD+ 2-oxidoreductase, EC 1.1.1.290
   H(+) + NADH(2-) + (R)-3-hydroxy-2-oxo-4-(phosphonatoooxy)butanoate <-> 4-O-phosphonato-D-erythronate(3-) + NAD(+)  (intracellular)
   Genes: PSHAa2079 or MetaCyc_GJIU_2136_MONOMER
   KEGG R04210

14. D-erythrose 4-phosphate:NAD+ oxidoreductase, EC 1.2.1.72
   H2O + D-erythrose 4-phosphate(2-) + NAD(+) <-> 2 H(+) + NADH(2-) + 4-O-phosphonato-D-erythronate(3-)  (intracellular)
   Genes: PSHAa0594 or MetaCyc_GJIU_605_MONOMER
   KEGG R01825

15. O-Phospho-4-hydroxy-L-threonine:2-oxoglutarate aminotransferase, EC 2.6.1.52
   2-oxoglutarate + 4-(phosphonooxy)-L-threonine <-> (R)-3-hydroxy-2-oxo-4-(phosphonatoooxy)butanoate + L-glutamate  (intracellular)
   Genes: PSHAa1422 or MetaCyc_GJIU_1457_MONOMER
   KEGG R05085

Genes: PSHAa0658, MetaCyc_GJIU_668_MONOMER, PSHAa2377, PSHAa2634, MetaCyc_GJIU_2689_MONOMER, PSHAa1422, MetaCyc_GJIU_1457_MONOMER, PSHAa2079, MetaCyc_GJIU_2136_MONOMER, PSHAa0594, MetaCyc_GJIU_605_MONOMER, PSHAa0735, MetaCyc_GJIU_744_MONOMER

Subsystem: Vitamin B6 metabolism